iEK1008 (mtefagh/sparseQFCA.jl): Methionine Metabolism
Organism: Mycobacterium tuberculosis H37Rv
12 reactions and 40 genes.
The model file names no subsystems; reactions are grouped by the subsystem or pathway that their identifiers have in BiGG, VMH, KEGG or MetaCyc, so a group may be only a fragment of its pathway.

reaction | equation | compartment | EC | gene rule | PMID
Homoserine O-succinyltransferase | L-Homoserine + Succinyl-CoA → CoA + O-Succinyl-L-homoserine | compartment | 2.3.1.46 | - | -
O-succinylhomoserine lyase (L-cysteine) | L-Cysteine + O-Succinyl-L-homoserine ⇌ L-Cystathionine + H+ + Succinate | compartment | 2.5.1.48 | metB | -
Cystathionine b-lyase | 8950.81 1,4-alpha-D-glucan + 18090.4 ATP C10H12N5O13P3 + L-Cystathionine + 1.81899e-12 (E,E,E,E,E,E,E,Z,Z) Decaprenyl diphosphate + 18048.1 DUMP C9H11N2O8P + 42.25 Iron (Fe3+) + 11.1249 Farnesyl diphosphate + 5.68112e-20 D-Glucose 6-phosphate + 0.0934626 L-Glutamate + 2.50377e-12 GTP C10H12N5O14P3 + 4522.67 H2O + 48.4442 H+ + 3.41061e-13 Indole + 88.999 Isopentenyl diphosphate + 0.021125 Mycobactin S + 0.021125 Mycobactin T + 7.32291 NADPH + 158.16 5-Phospho-alpha-D-ribose 1-diphosphate + 4.58031 Alpha-D-Ribose 5-phosphate + 5.55112e-16 D-Ribulose 5-phosphate + 3.41061e-13 L-Serine + 7.32291 Oxidized thioredoxin + 27.9803 L-Tyrosine + 1.40687e-12 UDPglucose + 4.61465 Uracil + 4.54762 Urea CH4N2O + 4.04573 Urea CH4N2O + 2.50377e-12 Uridine + 0.077698 L-Valine + 158.125 Xanthine + 2.22045e-16 D-Xylulose → 0.077698 3-Methyl-2-oxobutanoate + 18090.4 ADP C10H12N5O10P2 + 0.0934626 2-Oxoglutarate + 0.171161 L-Alanine + 8.59335 CO2 + 18048.1 DUDP C9H11N2O11P2 + 42.25 Iron (Fe3+) + 11.3552 D-Glucose 1-phosphate + 2.50377e-12 GDP C10H12N5O11P2 + 11.3552 D-Glucose + 23.9346 H+ + L-Homocysteine + 7.32291 NADP+ + 18.1867 Ammonium + 30.8948 Phosphate + 247.159 Diphosphate + 4.58031 Pseudouridine 5 phosphate C9H11N2O9P + 0.828839 Pyruvate + 7.32291 Reduced thioredoxin + 5.68112e-20 Alpha,alpha'-Trehalose 6-phosphate + 4464.05 Trehalose + 3.41061e-13 L-Tryptophan + 27.9803 L-Tyrosine + 11.1249 Undecaprenyl diphosphate + 5.68112e-20 UDP C9H11N2O12P2 + 1.40687e-12 UDPgalactose + 0.034338 UMP C9H11N2O9P + 158.125 Xanthosine 5'-phosphate + 2.22045e-16 D-Xylulose 5-phosphate | compartment | 4.4.1.8 | Rv2294 and rpiB and trxB2 and otsA and Rv3401 and treZ and treY and treX and trpB and trpA and Rv2361c and galE1 and upp and ureA and ureB and ureC and ureF and ureG and ureD and ilvE and irtA and irtB and viuB and aspB and hpt and xylB and Rv3300c | -
Adenosylhomocysteinase | 1.00631e-19 1,4-alpha-D-glucan + 0.765356 3-Methyl-2-oxobutanoate + S-Adenosyl-L-homocysteine + 7.55 ATP C10H12N5O13P3 + 6435.9 (E,E,E,E,E,E,E,Z,Z) Decaprenyl diphosphate + 5.26577e-19 DUMP C9H11N2O8P + 7.55 Iron (Fe3+) + 459.897 Farnesyl diphosphate + 6.57547e-19 D-Glucose 6-phosphate + 0.985594 L-Glutamate + 0.161428 GTP C10H12N5O14P3 + 3.52481 H+ + 0.623132 Hydroxymethylbilane + 127.529 Indole + 10115.1 Isopentenyl diphosphate + 0.003775 Mycobactin S + 0.003775 Mycobactin T + 5.50671e-14 NADPH + 4.99824 Phosphate + 75.5343 5-Phospho-alpha-D-ribose 1-diphosphate + 0.220239 Pyruvate + 10.451 Alpha-D-Ribose 5-phosphate + 5.51046e-15 D-Ribulose 5-phosphate + 127.529 L-Serine + 5.50671e-14 Oxidized thioredoxin + 12.5482 Trehalose + 3.92789 L-Tyrosine + 58.9194 UDPglucose + 11.7223 Uracil + Urea CH4N2O + 0.161428 Uridine + 74.263 Xanthine + 4.44089e-15 D-Xylulose ⇌ Adenosine + 7.55 ADP C10H12N5O10P2 + 0.985594 2-Oxoglutarate + 0.220239 L-Alanine + 0.379173 CO2 + 5.26577e-19 DUDP C9H11N2O11P2 + 7.55 Iron (Fe3+) + 12.5482 D-Glucose 1-phosphate + 0.161428 GDP C10H12N5O11P2 + 12.5482 D-Glucose + 129.674 H2O + 2.92789 H+ + L-Homocysteine + 5.50671e-14 NADP+ + 0.758345 Ammonium + 10190.6 Diphosphate + 10.451 Pseudouridine 5 phosphate C9H11N2O9P + 5.50671e-14 Reduced thioredoxin + 6.57547e-19 Alpha,alpha'-Trehalose 6-phosphate + 127.529 L-Tryptophan + 3.92789 L-Tyrosine + 6895.8 Undecaprenyl diphosphate + 6.77455e-17 UDP C9H11N2O12P2 + 58.9194 UDPgalactose + 1.43269 UMP C9H11N2O9P + 0.623132 Uroporphyrinogen III + 0.620827 Urea CH4N2O + 0.765356 L-Valine + 7.4406e-46 L-Valine + 74.263 Xanthosine 5'-phosphate + 4.44089e-15 D-Xylulose 5-phosphate | compartment | 3.3.1.1 | sahH and rpiB and trxB2 and otsA and Rv3401 and treZ and treY and treX and trpB and trpA and Rv2361c and galE1 and cmk and pyrH and hemD and upp and ureA and ureB and ureC and ureF and ureG and ureD and ilvE and irtA and irtB and viuB and aspB and hpt and xylB and Rv3300c | -
Cystathionine beta synthase | 8.24258 1,4-alpha-D-glucan + 11810.3 ATP C10H12N5O13P3 + 8.62019e-09 (E,E,E,E,E,E,E,Z,Z) Decaprenyl diphosphate + 11781.5 DUMP C9H11N2O8P + 27.95 Iron (Fe3+) + 466.41 Farnesyl diphosphate + 2.05585e-20 D-Glucose 6-phosphate + 3.48116e-14 L-Glutamate + 2.85665 GTP C10H12N5O14P3 + 7.8156 H2O + 61.8928 H+ + L-Homocysteine + 31.7528 Indole + 3731.28 Isopentenyl diphosphate + 0.013975 Mycobactin S + 0.013975 Mycobactin T + 1.02334e-10 NADPH + 18.7798 5-Phospho-alpha-D-ribose 1-diphosphate + 0.00429617 Pyruvate + 4.86596 Alpha-D-Ribose 5-phosphate + 4.44089e-16 D-Ribulose 5-phosphate + 32.7528 L-Serine + 1.02334e-10 Oxidized thioredoxin + 0.540173 Trehalose + 42.0258 L-Tyrosine + 9.9476e-14 UDPglucose + 4.86596 Uracil + 10.2249 Urea CH4N2O + 3.13811 Urea CH4N2O + 2.85665 Uridine + 0.00429617 L-Valine + 18.7798 Xanthine + 0.864293 D-Xylulose → 0.00429617 3-Methyl-2-oxobutanoate + 11810.3 ADP C10H12N5O10P2 + 3.48116e-14 2-Oxoglutarate + 0.00429617 L-Alanine + 13.363 CO2 + L-Cystathionine + 11781.5 DUDP C9H11N2O11P2 + 27.95 Iron (Fe3+) + 4.66146 D-Glucose 1-phosphate + 2.85665 GDP C10H12N5O11P2 + 4.66146 D-Glucose + 38.8877 H+ + 1.02334e-10 NADP+ + 26.7261 Ammonium + 23.2885 Phosphate + 3750.06 Diphosphate + 4.86596 Pseudouridine 5 phosphate C9H11N2O9P + 1.02334e-10 Reduced thioredoxin + 2.05585e-20 Alpha,alpha'-Trehalose 6-phosphate + 31.7528 L-Tryptophan + 42.0258 L-Tyrosine + 466.41 Undecaprenyl diphosphate + 2.05585e-20 UDP C9H11N2O12P2 + 9.9476e-14 UDPgalactose + 2.85665 UMP C9H11N2O9P + 18.7798 Xanthosine 5'-phosphate + 0.864293 D-Xylulose 5-phosphate | compartment | 4.2.1.22 | cbs and rpiB and trxB2 and otsA and Rv3401 and treZ and treY and treX and trpB and trpA and Rv2361c and galE1 and upp and ureA and ureB and ureC and ureF and ureG and ureD and ilvE and irtA and irtB and viuB and aspB and hpt and xylB and Rv3300c | -
Methionine oxidation 2 (spontaneous) | Hydrogen peroxide + Reduced thioredoxin → 2 H2O + Oxidized thioredoxin | compartment | - | msrB | -
O acetylhomoserine  thiol  lyase | 2.94332e-19 1,4-alpha-D-glucan + Acetyl-CoA + 1.17659 ATP C10H12N5O13P3 + 358.274 (E,E,E,E,E,E,E,Z,Z) Decaprenyl diphosphate + 6.07032e-19 DUMP C9H11N2O8P + 1 Iron (Fe3+) + 4.9738e-14 Farnesyl diphosphate + 1.32388e-18 D-Glucose 6-phosphate + 1.04752 L-Glutamate + 0.161428 GTP C10H12N5O14P3 + Hydrogen sulfide + 0.452778 Hydroxymethylbilane + L-Homoserine + 26.6649 Indole + 358.274 Isopentenyl diphosphate + 0.0005 Mycobactin S + 0.0005 Mycobactin T + 4.00672e-15 NADPH + 7.64888 5-Phospho-alpha-D-ribose 1-diphosphate + 494.747 Pyruvate + 24.194 Alpha-D-Ribose 5-phosphate + 2.9042e-17 D-Ribulose 5-phosphate + 26.6649 L-Serine + 4.00672e-15 Oxidized thioredoxin + 5.32892e-15 Trehalose + 1.68754e-13 L-Tyrosine + 7.10556e-14 UDPglucose + 27.8876 Uracil + 0.267607 Urea CH4N2O + 1.68572e-17 Urea CH4N2O + 0.161428 Uridine + 493.7 L-Valine + 3.95523 Xanthine + 0.176594 D-Xylulose → 493.7 3-Methyl-2-oxobutanoate + Acetate + 1.17659 ADP C10H12N5O10P2 + 1.04752 2-Oxoglutarate + 494.747 L-Alanine + 0.267607 CO2 + CoA + 6.07032e-19 DUDP C9H11N2O11P2 + 1 Iron (Fe3+) + 5.32907e-15 D-Glucose 1-phosphate + 0.161428 GDP C10H12N5O11P2 + 5.32907e-15 D-Glucose + 50.044 H2O + 0.802808 H+ + 1.68737e-13 H+ + L-Homocysteine + 4.00672e-15 NADP+ + 0.535214 Ammonium + 1 Phosphate + 365.923 Diphosphate + 24.194 Pseudouridine 5 phosphate C9H11N2O9P + 4.00672e-15 Reduced thioredoxin + 1.32388e-18 Alpha,alpha'-Trehalose 6-phosphate + 26.6649 L-Tryptophan + 1.68754e-13 L-Tyrosine + 358.274 Undecaprenyl diphosphate + 9.19107e-17 UDP C9H11N2O12P2 + 7.10543e-14 UDPgalactose + 3.85508 UMP C9H11N2O9P + 0.452778 Uroporphyrinogen III + 6.02239e-47 L-Valine + 3.95523 Xanthosine 5'-phosphate + 0.176594 D-Xylulose 5-phosphate | compartment | 2.5.1.49 | metC and metA and rpiB and trxB2 and otsA and Rv3401 and treZ and treY and treX and trpB and trpA and Rv2361c and galE1 and cmk and pyrH and hemD and upp and ureA and ureB and ureC and ureF and ureG and ureD and ilvE and irtA and irtB and viuB and aspB and hpt and xylB and Rv3300c | -
Homocysteine S-methyltransferase | S-Adenosyl-L-methionine + L-Homocysteine → S-Adenosyl-L-homocysteine + H+ + L-Methionine | compartment | 2.1.1, 2.1.1.10 | mmuM | -
Methionine adenosyltransferase | ATP C10H12N5O13P3 + H2O + L-Methionine → S-Adenosyl-L-methionine + Phosphate + Diphosphate | compartment | 2.5.1.6 | metK | -
Methionine oxidation (spontaneous) | Hydrogen peroxide + Reduced thioredoxin → 2 H2O + Oxidized thioredoxin | compartment | - | msrA | -
O succinylhomoserine lyase  elimination   reversible | H2O + O-Succinyl-L-homoserine ⇌ 2-Oxobutanoate + H+ + Ammonium + Succinate | compartment | 2.5.1.48, 4.2.99.9, 4.3.1 | metB | -
O-succinylhomoserine lyase (H2S) | Hydrogen sulfide + O-Succinyl-L-homoserine → H+ + L-Homocysteine + Succinate | compartment | 2.5.1.-, 2.5.1.48 | metZ | -